Glycolysis / Gluconeogenesis in Leptospira interrogans serovar Bataviae
Subsystem of 312175.13 (emmamglass/PATHGENN), a genome-scale metabolic model of Leptospira interrogans serovar Bataviae. It holds 26 reactions and 43 genes.
The model file names no subsystems; reactions are grouped by the subsystem or pathway that their identifiers have in BiGG, VMH, KEGG or MetaCyc, so a group may be only a fragment of its pathway.
Gene identifiers with a prefix, such as ndv:NDEV_0242, appear to be sequence matches in KEGG and can belong to other species.

reaction | equation | compartment | EC | gene rule | PMID
2-Phospho-D-glycerate 2,3-phosphomutase | 3-Phosphoglycerate <-> 2-Phospho-D-glycerate | cytosol | 5.4.2.1, 5.4.2.11, 5.4.2.12 | ndv:NDEV_0242 or aft:BBF96_06095 or lic:LIC_10383 or lie:LIF_B121 | -
14-3-2-protein | 2-Phospho-D-glycerate <-> H2O + Phosphoenolpyruvate | cytosol | 4.2.1.11 | lil:LA_1951 | -
ATP:pyruvate 2-O-phosphotransferase | ADP + Phosphoenolpyruvate + H+ <-> ATP + Pyruvate | cytosol | 2.7.1.40 | lil:LB_353 or lil:LA_2924 | -
pyruvate dehydrogenase E1 component alpha subunit | Pyruvate + TPP + H+ -> CO2 + 2-Hydroxyethyl-ThPP | cytosol | 1.2.4.1, 2.2.1.6, 4.1.1.1 | lil:LA_2569 or lil:LA_2570 or lil:LA_2010 or lil:LA_2009 or rub:GBA63_11955 or lic:LIC_12764 | -
2-(alpha-Hydroxyethyl)thiamine diphosphate:lipoamide | Lipoamide + 2-Hydroxyethyl-ThPP <-> TPP + S-Acetyldihydrolipoamide | cytosol | 1.2.4.1 | lil:LA_2010 or lil:LA_2009 | -
DIHYDLIPACETRANS-RXN | Dihydrolipoamide + Acetyl-CoA <-> S-Acetyldihydrolipoamide + CoA | cytosol | 2.3.1.12 | pfe:PSF113_3716 or lil:LA_2008 or sen:SACE_4756 | -
Gtp:Oxaloacetate Carboxy-Lyase (Adding Gtp;Phosphoenolpyruvate-Forming) | Oxaloacetate + GTP <-> CO2 + GDP + Phosphoenolpyruvate | cytosol | 4.1.1.32 | tbz:BK011_03200 | -
ATP:oxaloacetate carboxy-lyase (transphosphorylating) | ATP + Oxaloacetate <-> ADP + CO2 + Phosphoenolpyruvate | cytosol | 4.1.1.49 | lil:LA_0251 | -
3-PGK | ATP + 3-Phosphoglycerate <-> 1,3-Bisphospho-D-glycerate + ADP | cytosol | 2.7.2.3 | dsd:GD606_04755 or lis:LIL_12221 | -
3-phosphoglyceraldehyde dehydrogenase | NAD + Phosphate + Glyceraldehyde3-phosphate <-> NADH + H+ + 1,3-Bisphospho-D-glycerate | cytosol | 1.2.1.12, 1.2.1.59 | lil:LA_1704 | -
Enzyme N6-(Dihydrolipoyl)Lysine:Nad+ Oxidoreductase; Dihydrolipoyl Dehydrogenase | Dihydrolipoamide-E + NAD <-> Enzyme N6-(lipoyl)lysine + NADH + H+ | cytosol | 1.8.1.4 | lil:LA_2886 or lis:LIL_11147 or lil:LA_2115 | -
Phosphoglucomutase | Glucose-1-phosphate <-> D-glucose-6-phosphate | cytosol | 5.4.2.2, 5.4.2.5 | salx:SALLE_v1c03860 or lis:LIL_11890 | -
Glucose-6-Phosphate Isomerase | D-glucose-6-phosphate <-> beta-D-Glucose 6-phosphate | cytosol | 5.1.3.15, 5.3.1.9 | lil:LA_3888 or bcw:Q7M_741 | -
Glucose-6-Phosphate Isomerase | beta-D-Glucose 6-phosphate <-> D-fructose-6-phosphate | cytosol | 5.3.1.9 | lil:LA_3888 or bcw:Q7M_741 | -
Glucokinase | ATP + beta-D-Glucose <-> ADP + H+ + beta-D-Glucose 6-phosphate | cytosol | 2.7.1.1, 2.7.1.2 | lil:LA_1437 | -
ALCOHOL-DEHYDROG-RXN | NAD + Ethanol <-> NADH + H+ + Acetaldehyde | cytosol | 1.1.1.1, 1.1.1.71 | lil:LA_0325 or lic:LIC_11357 or bxe:Bxe_C1266 or lic:LIC_11586 or tpe:Tpen_1516 or lil:LA_3354 | -
Aldehyde Dehydrogenase, Putative (Aldh) | H2O + NAD + Acetaldehyde <-> NADH + Acetate + 2 H+ | cytosol | 1.2.1.3, 1.2.1.5 | sld:T261_0279 or lil:LA_0869 | -
Acetyl-Coa Synthetase | ATP + CoA + Acetate -> PPi + AMP + Acetyl-CoA + H+ | cytosol | 6.2.1.1 | lic:LIC_13404 | -
Itp:Oxaloacetate Carboxy-Lyase (Adding Itp; Phosphoenolpyruvate-Forming) | Oxaloacetate + ITP -> CO2 + Phosphoenolpyruvate + IDP | cytosol | 4.1.1.32 | tbz:BK011_03200 | -
ATP:alpha-D-glucose 6-phosphotransferase | ATP + ALPHA-D-GLUCOSE <-> ADP + H+ + 6-O-phosphonato-alpha-D-glucopyranose | cytosol | 2.7.1.1, 2.7.1.2 | lil:LA_1437 | -
RXN-6182 | 6-O-phosphonato-alpha-D-glucopyranose <-> 6-O-phosphonato-beta-D-fructofuranose | cytosol | 5.3.1.9 | lil:LA_3888 or bcw:Q7M_741 | -
6-phosphofructokinase | ATP + 6-O-phosphonato-beta-D-fructofuranose <-> 1,6-di-O-phosphonato-beta-D-fructofuranose + ADP + H+ | cytosol | 2.7.1.11 | lil:LB_111 | -
D-fructose 1,6-diphosphatase | H2O + 1,6-di-O-phosphonato-beta-D-fructofuranose <-> Phosphate + 6-O-phosphonato-beta-D-fructofuranose | cytosol | 3.1.3.11 | lil:LA_2226 | -
1,6-Diphosphofructose aldolase | 1,6-di-O-phosphonato-beta-D-fructofuranose <-> Glycerone-phosphate + Glyceraldehyde3-phosphate | cytosol | 4.1.2.13 | lil:LA_1532 | -
Triosephosphate Isomerase | Glyceraldehyde3-phosphate <-> Glycerone-phosphate | cytosol | 5.3.1.1 | lic:LIC_12094 | -
Aldose 1-epimerase | D-Glucose <-> beta-D-Glucose | cytosol | 5.1.3.3 | lis:LIL_11918 | -

Genes: lil:LA_3888, bcw:Q7M_741, pfe:PSF113_3716, lil:LA_2008, sen:SACE_4756, ndv:NDEV_0242, aft:BBF96_06095, lic:LIC_10383, lie:LIF_B121, lic:LIC_12094, lil:LB_353, lil:LA_2924, dsd:GD606_04755, lis:LIL_12221, lil:LA_2886, lis:LIL_11147, lil:LA_2115, lil:LB_111, salx:SALLE_v1c03860, lis:LIL_11890, lil:LA_2569, lil:LA_2570, lil:LA_2010, lil:LA_2009, rub:GBA63_11955, lic:LIC_12764, lil:LA_2226, lil:LA_0325, lic:LIC_11357, bxe:Bxe_C1266, lic:LIC_11586, tpe:Tpen_1516, lil:LA_3354, tbz:BK011_03200, sld:T261_0279, lil:LA_0869, lil:LA_1704, lil:LA_0251, lil:LA_1951, lil:LA_1532, lil:LA_1437, lis:LIL_11918, lic:LIC_13404